OGlcnModel (HelgeMonsson/MasterThesis): Cell Envelope Biosynthesis
Organism: Escherichia coli str. K-12 substr. MG1655
138 reactions and 58 genes.
The model file names no subsystems; reactions are grouped by the subsystem or pathway that their identifiers have in BiGG, VMH, KEGG or MetaCyc, so a group may be only a fragment of its pathway.

1. 3-oxoacyl-[acyl-carrier-protein] reductase (n-C4:0) (3OAR40), EC 1.1.1.100
   Acetoacetyl-ACP + H+ + NADPH <-> (3R)-3-Hydroxyacyl-[acyl-carrier protein] + NADP+  (cytosol)
   Genes: fabG

2. 3-hydroxyacyl-[acyl-carrier-protein] dehydratase (n-C4:0) (3HAD40), EC 4.2.1.58
   (3R)-3-Hydroxyacyl-[acyl-carrier protein] -> But-2-enoyl-[acyl-carrier protein] + H2O  (cytosol)
   Genes: fabA or fabZ

3. Enoyl-[acyl-carrier-protein] reductase (NADH) (n-C4:0) (EAR40x), EC 2.3.1.-
   But-2-enoyl-[acyl-carrier protein] + H+ + NADH -> Butyryl-ACP (n-C4:0ACP) + NAD+  (cytosol)
   Genes: fabI

4. 3-oxoacyl-[acyl-carrier-protein] synthase (n-C6:0) (3OAS60), EC 2.3.1.86
   Butyryl-ACP (n-C4:0ACP) + H+ + Malonyl-[acyl-carrier protein] -> 3-Oxohexanoyl-[acyl-carrier protein] + Acyl carrier protein + CO2  (cytosol)
   Genes: fabF or fabB

5. 3-oxoacyl-[acyl-carrier-protein] reductase (n-C6:0) (3OAR60), EC 1.1.1.100, 2.3.1.-, 2.3.1.85
   3-Oxohexanoyl-[acyl-carrier protein] + H+ + NADPH <-> (R)-3-Hydroxyhexanoyl-[acyl-carrier protein] + NADP+  (cytosol)
   Genes: fabG

6. 3-hydroxyacyl-[acyl-carrier-protein] dehydratase (n-C6:0) (3HAD60), EC 2.3.1.-, 2.3.1.85, 2.3.1.86
   (R)-3-Hydroxyhexanoyl-[acyl-carrier protein] -> H2O + Trans-Hex-2-enoyl-[acyl-carrier protein]  (cytosol)
   Genes: fabA or fabZ

7. Enoyl-[acyl-carrier-protein] reductase (NADH) (n-C6:0) (EAR60x), EC 2.3.1.-
   H+ + NADH + Trans-Hex-2-enoyl-[acyl-carrier protein] -> Hexanoyl-ACP (n-C6:0ACP) + NAD+  (cytosol)
   Genes: fabI

8. 3-oxoacyl-[acyl-carrier-protein] synthase (n-C8:0) (3OAS80), EC 2.3.1.86
   H+ + Hexanoyl-ACP (n-C6:0ACP) + Malonyl-[acyl-carrier protein] -> 3-Oxooctanoyl-[acyl-carrier protein] + Acyl carrier protein + CO2  (cytosol)
   Genes: fabB or fabF

9. 3-oxoacyl-[acyl-carrier-protein] reductase (n-C8:0) (3OAR80), EC 1.1.1.100, 2.3.1.-, 2.3.1.85
   3-Oxooctanoyl-[acyl-carrier protein] + H+ + NADPH <-> (R)-3-Hydroxyoctanoyl-[acyl-carrier protein] + NADP+  (cytosol)
   Genes: fabG

10. 3-hydroxyacyl-[acyl-carrier-protein] dehydratase (n-C8:0) (3HAD80), EC 2.3.1.-, 2.3.1.85, 2.3.1.86
   (R)-3-Hydroxyoctanoyl-[acyl-carrier protein] -> H2O + Trans-Oct-2-enoyl-[acyl-carrier protein]  (cytosol)
   Genes: fabA or fabZ

11. Enoyl-[acyl-carrier-protein] reductase (NADH) (n-C8:0) (EAR80x), EC 2.3.1.-
   H+ + NADH + Trans-Oct-2-enoyl-[acyl-carrier protein] -> NAD+ + Octanoyl-ACP (n-C8:0ACP)  (cytosol)
   Genes: fabI

12. 3-oxoacyl-[acyl-carrier-protein] synthase (n-C10:0) (3OAS100), EC 2.3.1.86
   H+ + Malonyl-[acyl-carrier protein] + Octanoyl-ACP (n-C8:0ACP) -> 3-Oxodecanoyl-[acyl-carrier protein] + Acyl carrier protein + CO2  (cytosol)
   Genes: fabB or fabF

13. 3-oxoacyl-[acyl-carrier-protein] reductase (n-C10:0) (3OAR100), EC 1.1.1.100, 2.3.1.-, 2.3.1.85
   3-Oxodecanoyl-[acyl-carrier protein] + H+ + NADPH <-> (R)-3-Hydroxydecanoyl-[acyl-carrier protein] + NADP+  (cytosol)
   Genes: fabG

14. 3-hydroxyacyl-[acyl-carrier-protein] dehydratase (n-C10:0) (3HAD100), EC 2.3.1.-, 2.3.1.85, 2.3.1.86
   (R)-3-Hydroxydecanoyl-[acyl-carrier protein] -> H2O + Trans-Dec-2-enoyl-[acyl-carrier protein]  (cytosol)
   Genes: fabA or fabZ

15. Enoyl-[acyl-carrier-protein] reductase (NADH) (n-C10:0) (EAR100x), EC 2.3.1.-
   H+ + NADH + Trans-Dec-2-enoyl-[acyl-carrier protein] -> Decanoyl-ACP (n-C10:0ACP) + NAD+  (cytosol)
   Genes: fabI

16. 3-oxoacyl-[acyl-carrier-protein] synthase (n-C12:0) (3OAS120), EC 2.3.1.86
   Decanoyl-ACP (n-C10:0ACP) + H+ + Malonyl-[acyl-carrier protein] -> 3-Oxododecanoyl-[acyl-carrier protein] + Acyl carrier protein + CO2  (cytosol)
   Genes: fabF or fabB

17. 3-oxoacyl-[acyl-carrier-protein] reductase (n-C12:0) (3OAR120), EC 1.1.1.100, 2.3.1.-, 2.3.1.85
   3-Oxododecanoyl-[acyl-carrier protein] + H+ + NADPH <-> (R)-3-Hydroxydodecanoyl-[acyl-carrier protein] + NADP+  (cytosol)
   Genes: fabG

18. 3-hydroxyacyl-[acyl-carrier-protein] dehydratase (n-C12:0) (3HAD120), EC 2.3.1.-, 2.3.1.85, 2.3.1.86
   (R)-3-Hydroxydodecanoyl-[acyl-carrier protein] -> H2O + Trans-Dodec-2-enoyl-[acyl-carrier protein]  (cytosol)
   Genes: fabZ or fabA

19. Enoyl-[acyl-carrier-protein] reductase (NADH) (n-C12:0) (EAR120x), EC 2.3.1.-
   H+ + NADH + Trans-Dodec-2-enoyl-[acyl-carrier protein] -> Dodecanoyl-ACP (n-C12:0ACP) + NAD+  (cytosol)
   Genes: fabI

20. 3-oxoacyl-[acyl-carrier-protein] synthase (n-C14:0) (3OAS140), EC 2.3.1.86
   Dodecanoyl-ACP (n-C12:0ACP) + H+ + Malonyl-[acyl-carrier protein] -> 3-Oxotetradecanoyl-[acyl-carrier protein] + Acyl carrier protein + CO2  (cytosol)
   Genes: fabB or fabF

21. 3-oxoacyl-[acyl-carrier-protein] reductase (n-C14:0) (3OAR140), EC 1.1.1.100, 2.3.1.-, 2.3.1.85
   3-Oxotetradecanoyl-[acyl-carrier protein] + H+ + NADPH <-> (R)-3-Hydroxytetradecanoyl-[acyl-carrier protein] + NADP+  (cytosol)
   Genes: fabG

22. 3-hydroxyacyl-[acyl-carrier-protein] dehydratase (n-C14:0) (3HAD140), EC 2.3.1.-, 2.3.1.85, 2.3.1.86
   (R)-3-Hydroxytetradecanoyl-[acyl-carrier protein] -> H2O + Trans-Tetradec-2-enoyl-[acyl-carrier protein]  (cytosol)
   Genes: fabA or fabZ

23. Enoyl-[acyl-carrier-protein] reductase (NADH) (n-C14:0) (EAR140x), EC 2.3.1.-
   H+ + NADH + Trans-Tetradec-2-enoyl-[acyl-carrier protein] -> Myristoyl-ACP (n-C14:0ACP) + NAD+  (cytosol)
   Genes: fabI

24. 3-oxoacyl-[acyl-carrier-protein] synthase (n-C16:0) (3OAS160), EC 2.3.1.86
   H+ + Malonyl-[acyl-carrier protein] + Myristoyl-ACP (n-C14:0ACP) -> 3-Oxohexadecanoyl-[acyl-carrier protein] + Acyl carrier protein + CO2  (cytosol)
   Genes: fabB or fabF

25. 3-oxoacyl-[acyl-carrier-protein] reductase (n-C16:0) (3OAR160), EC 1.1.1.100, 2.3.1.-, 2.3.1.85
   3-Oxohexadecanoyl-[acyl-carrier protein] + H+ + NADPH <-> R-3-hydroxypalmitoyl-[acyl-carrier protein] + NADP+  (cytosol)
   Genes: fabG

26. 3-hydroxyacyl-[acyl-carrier-protein] dehydratase (n-C16:0) (3HAD160), EC 2.3.1.-, 2.3.1.85, 2.3.1.86
   R-3-hydroxypalmitoyl-[acyl-carrier protein] -> H2O + Trans-Hexadec-2-enoyl-[acyl-carrier protein]  (cytosol)
   Genes: fabA or fabZ

27. Enoyl-[acyl-carrier-protein] reductase (NADH) (n-C16:0) (EAR160x), EC 1.3.1.9
   H+ + NADH + Trans-Hexadec-2-enoyl-[acyl-carrier protein] -> NAD+ + Palmitoyl-ACP (n-C16:0ACP)  (cytosol)
   Genes: fabI

28. 3-oxoacyl-[acyl-carrier-protein] synthase (n-C18:0) (3OAS180), EC 2.3.1.41
   H+ + Malonyl-[acyl-carrier protein] + Palmitoyl-ACP (n-C16:0ACP) -> 3-Oxooctadecanoyl-[acyl-carrier protein] + Acyl carrier protein + CO2  (cytosol)
   Genes: fabF or fabB

29. 3-oxoacyl-[acyl-carrier-protein] reductase (n-C18:0) (3OAR180), EC 1.1.1.100
   3-Oxooctadecanoyl-[acyl-carrier protein] + H+ + NADPH <-> (R)-3-Hydroxyoctadecanoyl-[acyl-carrier protein] + NADP+  (cytosol)
   Genes: fabG

30. 3-hydroxyacyl-[acyl-carrier-protein] dehydratase (n-C18:0) (3HAD180), EC 2.3.1.-, 4.2.1.-, 4.2.1.61
   (R)-3-Hydroxyoctadecanoyl-[acyl-carrier protein] -> H2O + Trans-octadec-2-enoyl-[acyl-carrier protein]  (cytosol)
   Genes: fabA or fabZ

31. Enoyl-[acyl-carrier-protein] reductase (NADH) (n-C18:0) (EAR180x), EC 1.3.1.9
   H+ + NADH + Trans-octadec-2-enoyl-[acyl-carrier protein] -> NAD+ + Octadecanoyl-ACP (n-C18:0ACP)  (cytosol)
   Genes: fabI

32. Enoyl-[acyl-carrier-protein] reductase (NADPH) (n-C18:0) (EAR180y), EC 1.3.1.10
   H+ + NADPH + Trans-octadec-2-enoyl-[acyl-carrier protein] -> NADP+ + Octadecanoyl-ACP (n-C18:0ACP)  (cytosol)
   Genes: fabI

33. Acyl-[acyl-carrier-protein] synthetase (n-C14:0) (AACPS1), EC 6.2.1.20
   Acyl carrier protein + ATP + Tetradecanoate (n-C14:0) -> AMP + Myristoyl-ACP (n-C14:0ACP) + Diphosphate  (cytosol)
   Genes: acpP and aas

34. Fatty-acyl-ACP hydrolase (FA140ACPHi), EC 3.1.2.14
   H2O + Myristoyl-ACP (n-C14:0ACP) -> Acyl carrier protein + H+ + Tetradecanoate (n-C14:0)  (cytosol)
   Genes: acpH

35. Acyl-[acyl-carrier-protein] synthetase  (n-C14:1) (AACPS2), EC 6.2.1.20
   Acyl carrier protein + ATP + Tetradecenoate (n-C14:1) -> AMP + Diphosphate + Cis-tetradec-7-enoyl-[acyl-carrier protein] (n-C14:1)  (cytosol)
   Genes: acpP and aas

36. 3-oxoacyl-[acyl-carrier-protein] synthase (n-C16:1) (3OAS161), EC 2.3.1.41
   H+ + Malonyl-[acyl-carrier protein] + Cis-tetradec-7-enoyl-[acyl-carrier protein] (n-C14:1) -> 3-oxo-cis-palm-9-eoyl-[acyl-carrier protein] + Acyl carrier protein + CO2  (cytosol)
   Genes: fabB

37. 3-oxoacyl-[acyl-carrier-protein] reductase (n-C16:1) (3OAR161), EC 1.1.1.100
   3-oxo-cis-palm-9-eoyl-[acyl-carrier protein] + H+ + NADPH -> (R)-3-hydroxy-cis-palm-9-eoyl-[acyl-carrier protein] + NADP+  (cytosol)
   Genes: fabG

38. 3-hydroxyacyl-[acyl-carrier-protein] dehydratase (n-C16:1) (3HAD161), EC 4.2.1.61
   (R)-3-hydroxy-cis-palm-9-eoyl-[acyl-carrier protein] -> H2O + Trans-3-cis-9-palmitoleoyl-[acyl-carrier protein]  (cytosol)
   Genes: fabA or fabZ

39. Enoyl-[acyl-carrier-protein] reductase (NADH) (n-C16:1) (EAR161x), EC 1.3.1.9
   H+ + NADH + Trans-3-cis-9-palmitoleoyl-[acyl-carrier protein] -> Cis-hexadec-9-enoyl-[acyl-carrier protein] (n-C16:1) + NAD+  (cytosol)
   Genes: fabI

40. 3-oxoacyl-[acyl-carrier-protein] synthase (n-C18:1) (3OAS181), EC 2.3.1.179
   H+ + Cis-hexadec-9-enoyl-[acyl-carrier protein] (n-C16:1) + Malonyl-[acyl-carrier protein] -> 3-oxo-cis-vacc-11-enoyl-[acyl-carrier protein] + Acyl carrier protein + CO2  (cytosol)
   Genes: fabF

41. 3-oxoacyl-[acyl-carrier-protein] reductase (n-C18:1) (3OAR181), EC 1.1.1.100
   3-oxo-cis-vacc-11-enoyl-[acyl-carrier protein] + H+ + NADPH -> (R)-3-hydroxy-cis-vacc-11-enoyl-[acyl-carrier protein] + NADP+  (cytosol)
   Genes: fabG

42. 3-hydroxyacyl-[acyl-carrier-protein] dehydratase (n-C18:1) (3HAD181), EC 4.2.1.61
   (R)-3-hydroxy-cis-vacc-11-enoyl-[acyl-carrier protein] -> H2O + Trans-3-cis-11-vacceoyl-[acyl-carrier protein]  (cytosol)
   Genes: fabA or fabZ

43. Enoyl-[acyl-carrier-protein] reductase (NADH) (n-C18:1) (EAR181x), EC 1.3.1.9
   H+ + NADH + Trans-3-cis-11-vacceoyl-[acyl-carrier protein] -> NAD+ + Cis-octadec-11-enoyl-[acyl-carrier protein] (n-C18:1)  (cytosol)
   Genes: fabI

44. Enoyl-[acyl-carrier-protein] reductase (NADPH) (n-C18:1) (EAR181y), EC 1.3.1.10
   H+ + NADPH + Trans-3-cis-11-vacceoyl-[acyl-carrier protein] -> NADP+ + Cis-octadec-11-enoyl-[acyl-carrier protein] (n-C18:1)  (cytosol)
   Genes: fabI

45. Acyl-[acyl-carrier-protein] synthetase  (n-C16:0) (AACPS3), EC 6.2.1.20
   Acyl carrier protein + ATP + Hexadecanoate (n-C16:0) -> AMP + Palmitoyl-ACP (n-C16:0ACP) + Diphosphate  (cytosol)
   Genes: acpP and aas

46. Fatty-acyl-ACP hydrolase (FA160ACPHi), EC 3.1.2.14
   H2O + Palmitoyl-ACP (n-C16:0ACP) -> Acyl carrier protein + H+ + Hexadecanoate (n-C16:0)  (cytosol)
   Genes: acpH

47. Acyl-[acyl-carrier-protein] synthetase  (n-C16:1) (AACPS4)
   Acyl carrier protein + ATP + Hexadecenoate (n-C16:1) -> AMP + Cis-hexadec-9-enoyl-[acyl-carrier protein] (n-C16:1) + Diphosphate  (cytosol)
   Genes: aas and acpP

48. Fatty-acyl-ACP hydrolase (FA161ACPHi), EC 3.1.2.14
   H2O + Cis-hexadec-9-enoyl-[acyl-carrier protein] (n-C16:1) -> Acyl carrier protein + H+ + Hexadecenoate (n-C16:1)  (cytosol)
   Genes: acpH

49. Acyl-[acyl-carrier-protein] synthetase  (n-C18:1) (AACPS5)
   Acyl carrier protein + ATP + Octadecenoate (n-C18:1) -> AMP + Cis-octadec-11-enoyl-[acyl-carrier protein] (n-C18:1) + Diphosphate  (cytosol)
   Genes: acpP and aas

50. Acyl-[acyl-carrier-protein] synthetase  (n-C18:0) (AACPS6), EC 6.2.1.20
   Acyl carrier protein + ATP + Octadecanoate (n-C18:0) -> AMP + Octadecanoyl-ACP (n-C18:0ACP) + Diphosphate  (cytosol)
   Genes: acpP and aas

51. Acyl-[acyl-carrier-protein] synthetase  (n-C12:0) (AACPS7), EC 6.2.1.
   Acyl carrier protein + ATP + Dodecanoate (n-C12:0) -> AMP + Dodecanoyl-ACP (n-C12:0ACP) + Diphosphate  (cytosol)
   Genes: acpP and aas

52. Fatty-acyl-ACP hydrolase (FA120ACPHi), EC 3.1.2.21
   Dodecanoyl-ACP (n-C12:0ACP) + H2O -> Acyl carrier protein + Dodecanoate (n-C12:0) + H+  (cytosol)
   Genes: acpH

53. Acyl-[acyl-carrier-protein] synthetase  (n-C10:0) (AACPS8), EC 6.2.1.20
   Acyl carrier protein + ATP + Decanoate (n-C10:0) -> AMP + Decanoyl-ACP (n-C10:0ACP) + Diphosphate  (cytosol)
   Genes: acpP and aas

54. Fatty-acyl-ACP hydrolase (FA100ACPHi), EC 3.1.2.21
   Decanoyl-ACP (n-C10:0ACP) + H2O -> Acyl carrier protein + Decanoate (n-C10:0) + H+  (cytosol)
   Genes: acpH

55. Acyl-[acyl-carrier-protein] synthetase  (n-C8:0) (AACPS9), EC 6.2.1.
   Acyl carrier protein + ATP + Octanoate (n-C8:0) -> AMP + Octanoyl-ACP (n-C8:0ACP) + Diphosphate  (cytosol)
   Genes: acpP and aas

56. Fatty-acyl-ACP hydrolase (FA80ACPHi), EC 3.1.2.21
   H2O + Octanoyl-ACP (n-C8:0ACP) -> Acyl carrier protein + H+ + Octanoate (n-C8:0)  (cytosol)
   Genes: acpH

57. Enoyl-[acyl-carrier-protein] reductase (NADPH) (n-C16:1) (EAR161y), EC 1.3.1.10
   H+ + NADPH + Trans-3-cis-9-palmitoleoyl-[acyl-carrier protein] -> Cis-hexadec-9-enoyl-[acyl-carrier protein] (n-C16:1) + NADP+  (cytosol)
   Genes: fabI

58. Fatty-acyl-ACP hydrolase (FA141ACPHi), EC 3.1.2.14
   H2O + Cis-tetradec-7-enoyl-[acyl-carrier protein] (n-C14:1) -> Acyl carrier protein + H+ + Tetradecenoate (n-C14:1)  (cytosol)
   Genes: acpH

59. Enoyl-[acyl-carrier-protein] reductase (NADPH) (n-C16:0) (EAR160y), EC 1.3.1.10
   H+ + NADPH + Trans-Hexadec-2-enoyl-[acyl-carrier protein] -> NADP+ + Palmitoyl-ACP (n-C16:0ACP)  (cytosol)
   Genes: fabI

60. Enoyl-[acyl-carrier-protein] reductase (NADPH) (n-C14:0) (EAR140y), EC 2.3.1.86
   H+ + NADPH + Trans-Tetradec-2-enoyl-[acyl-carrier protein] -> Myristoyl-ACP (n-C14:0ACP) + NADP+  (cytosol)
   Genes: fabI

61. Enoyl-[acyl-carrier-protein] reductase (NADPH) (n-C12:0) (EAR120y), EC 2.3.1.86
   H+ + NADPH + Trans-Dodec-2-enoyl-[acyl-carrier protein] -> Dodecanoyl-ACP (n-C12:0ACP) + NADP+  (cytosol)
   Genes: fabI

62. Enoyl-[acyl-carrier-protein] reductase (NADPH) (n-C10:0) (EAR100y), EC 2.3.1.86
   H+ + NADPH + Trans-Dec-2-enoyl-[acyl-carrier protein] -> Decanoyl-ACP (n-C10:0ACP) + NADP+  (cytosol)
   Genes: fabI

63. Trans-2-decenoyl-ACP isomerase (T2DECAI)
   Trans-Dec-2-enoyl-[acyl-carrier protein] <-> Cis-dec-3-enoyl-[acyl-carrier protein] (n-C10:1)  (cytosol)
   Genes: fabA

64. 3-oxoacyl-[acyl-carrier-protein] synthase (n-C12:1) (3OAS121), EC 2.3.1.41
   Cis-dec-3-enoyl-[acyl-carrier protein] (n-C10:1) + H+ + Malonyl-[acyl-carrier protein] -> 3-oxo-cis-dodec-5-enoyl-[acyl-carrier protein] + Acyl carrier protein + CO2  (cytosol)
   Genes: fabB

65. 3-oxoacyl-[acyl-carrier-protein] reductase (n-C12:1) (3OAR121), EC 1.1.1.100
   3-oxo-cis-dodec-5-enoyl-[acyl-carrier protein] + H+ + NADPH -> (R)-3-hydroxy-cis-dodec-5-enoyl-[acyl-carrier protein] + NADP+  (cytosol)
   Genes: fabG

66. 3-hydroxyacyl-[acyl-carrier-protein] dehydratase (n-C12:1) (3HAD121), EC 4.2.1.61
   (R)-3-hydroxy-cis-dodec-5-enoyl-[acyl-carrier protein] -> H2O + Trans-3-cis-5-dodecenoyl-[acyl-carrier protein]  (cytosol)
   Genes: fabA or fabZ

67. Enoyl-[acyl-carrier-protein] reductase (NADH) (n-C12:1) (EAR121x), EC 1.3.1.9
   H+ + NADH + Trans-3-cis-5-dodecenoyl-[acyl-carrier protein] -> Cis-dodec-5-enoyl-[acyl-carrier protein] (n-C12:1) + NAD+  (cytosol)
   Genes: fabI

68. 3-oxoacyl-[acyl-carrier-protein] synthase (n-C14:1) (3OAS141), EC 2.3.1.41
   Cis-dodec-5-enoyl-[acyl-carrier protein] (n-C12:1) + H+ + Malonyl-[acyl-carrier protein] -> 3-oxo-cis-myristol-7-eoyl-[acyl-carrier protein] + Acyl carrier protein + CO2  (cytosol)
   Genes: fabB

69. 3-oxoacyl-[acyl-carrier-protein] reductase (n-C14:1) (3OAR141), EC 1.1.1.100
   3-oxo-cis-myristol-7-eoyl-[acyl-carrier protein] + H+ + NADPH -> (R)-3-hydroxy-cis-myristol-7-eoyl-[acyl-carrier protein] + NADP+  (cytosol)
   Genes: fabG

70. 3-hydroxyacyl-[acyl-carrier-protein] dehydratase (n-C14:1) (3HAD141), EC 4.2.1.61
   (R)-3-hydroxy-cis-myristol-7-eoyl-[acyl-carrier protein] -> H2O + Trans-3-cis-7-myristoleoyl-[acyl-carrier protein]  (cytosol)
   Genes: fabA or fabZ

71. Enoyl-[acyl-carrier-protein] reductase (NADH) (n-C14:1) (EAR141x), EC 1.3.1.9
   H+ + NADH + Trans-3-cis-7-myristoleoyl-[acyl-carrier protein] -> NAD+ + Cis-tetradec-7-enoyl-[acyl-carrier protein] (n-C14:1)  (cytosol)
   Genes: fabI

72. Enoyl-[acyl-carrier-protein] reductase (NADPH) (n-C14:1) (EAR141y), EC 1.3.1.10
   H+ + NADPH + Trans-3-cis-7-myristoleoyl-[acyl-carrier protein] -> NADP+ + Cis-tetradec-7-enoyl-[acyl-carrier protein] (n-C14:1)  (cytosol)
   Genes: fabI

73. Enoyl-[acyl-carrier-protein] reductase (NADPH) (n-C12:1) (EAR121y), EC 1.3.1.10
   H+ + NADPH + Trans-3-cis-5-dodecenoyl-[acyl-carrier protein] -> Cis-dodec-5-enoyl-[acyl-carrier protein] (n-C12:1) + NADP+  (cytosol)
   Genes: fabI

74. Enoyl-[acyl-carrier-protein] reductase (NADPH) (n-C8:0) (EAR80y), EC 2.3.1.86
   H+ + NADPH + Trans-Oct-2-enoyl-[acyl-carrier protein] -> NADP+ + Octanoyl-ACP (n-C8:0ACP)  (cytosol)
   Genes: fabI

75. Enoyl-[acyl-carrier-protein] reductase (NADPH) (n-C6:0) (EAR60y), EC 2.3.1.86
   H+ + NADPH + Trans-Hex-2-enoyl-[acyl-carrier protein] -> Hexanoyl-ACP (n-C6:0ACP) + NADP+  (cytosol)
   Genes: fabI

76. Enoyl-[acyl-carrier-protein] reductase (NADPH) (n-C4:0) (EAR40y), EC 2.3.1.86
   But-2-enoyl-[acyl-carrier protein] + H+ + NADPH -> Butyryl-ACP (n-C4:0ACP) + NADP+  (cytosol)
   Genes: fabI

77. D-alanine-D-alanine ligase (reversible) (ALAALAr), EC 6.3.2.4
   2 D-Alanine + ATP <-> ADP + D-Alanyl-D-alanine + H+ + Phosphate  (cytosol)
   Genes: ddlA or ddlB

78. UDP-N-acetylmuramoyl-L-alanyl-D-glutamyl-meso-2,6-diaminopimeloyl-D-alanyl-D-alanine synthetase (UGMDDS), EC 6.3.2.10
   D-Alanyl-D-alanine + ATP + UDP-N-acetylmuramoyl-L-alanyl-D-gamma-glutamyl-meso-2,6-diaminopimelate -> ADP + H+ + Phosphate + UDP-N-acetylmuramoyl-L-alanyl-D-glutamyl-meso-2,6-diaminopimeloyl-D-alanyl-D-alanine  (cytosol)
   Genes: murF

79. Phospho-N-acetylmuramoyl-pentapeptide-transferase (meso-2,6-diaminopimelate) (PAPPT3), EC 2.7.8.13
   Undecaprenyl phosphate + UDP-N-acetylmuramoyl-L-alanyl-D-glutamyl-meso-2,6-diaminopimeloyl-D-alanyl-D-alanine -> Undecaprenyl-diphospho-N-acetylmuramoyl-L-alanyl-D-glutamyl-meso-2,6-diaminopimeloyl-D-alanyl-D-alanine + UMP  (cytosol)
   Genes: mraY

80. UDP-N-acetylglucosamine-N-acetylmuramyl-(pentapeptide)pyrophosphoryl-undecaprenol N-acetylglucosamine transferase (UAGPT3), EC 2.4.1.227
   UDP-N-acetyl-D-glucosamine + Undecaprenyl-diphospho-N-acetylmuramoyl-L-alanyl-D-glutamyl-meso-2,6-diaminopimeloyl-D-alanyl-D-alanine -> H+ + Undecaprenyl-diphospho-N-acetylmuramoyl-(N-acetylglucosamine)-L-ala-D-glu-meso-2,6-diaminopimeloyl-D-ala-D-ala + UDP  (cytosol)
   Genes: murG

81. Undecaprenyl-phosphate glucose phosphotransferase (UDPGPT)
   Undecaprenyl phosphate + UDPglucose <-> Undecaprenol-diphosphate-glucose + UMP  (cytosol)
   Genes: wcaJ

82. Ethanolamine ammonia-lyase (ETHAAL), EC 4.3.1.7
   Ethanolamine -> Acetaldehyde + Ammonium  (cytosol)
   Genes: eutB and eutC

83. Fatty-acid-CoA ligase (decanoate transport via vectoral Co-A coupling) (FACOAL100t2pp)
   ATP [cytosol] + CoA [cytosol] + Decanoate (n-C10:0) [periplasm] + H+ [periplasm] -> AMP [cytosol] + Decanoyl-CoA (n-C10:0CoA) [cytosol] + H+ [cytosol] + Diphosphate [cytosol]
   Genes: fadD or fadK

84. Fatty-acid-CoA thioesterase (decanoate) (FACOAE100), EC 3.1.2.2
   Decanoyl-CoA (n-C10:0CoA) + H2O -> CoA + Decanoate (n-C10:0) + H+  (cytosol)
   Genes: tesB

85. Fatty-acid-CoA ligase (dodecanoate transport via vectoral Co-A coupling) (FACOAL120t2pp)
   ATP [cytosol] + CoA [cytosol] + Dodecanoate (n-C12:0) [periplasm] + H+ [periplasm] -> AMP [cytosol] + Dodecanoyl-CoA (n-C12:0CoA) [cytosol] + H+ [cytosol] + Diphosphate [cytosol]
   Genes: fadK or fadD

86. Fatty-acid-CoA thioesterase (dodecanoate) (FACOAE120), EC 3.1.2.2
   Dodecanoyl-CoA (n-C12:0CoA) + H2O -> CoA + Dodecanoate (n-C12:0) + H+  (cytosol)
   Genes: tesB

87. Fatty-acid-CoA ligase (tetradecanoate transport via vectoral Co-A coupling) (FACOAL140t2pp)
   ATP [cytosol] + CoA [cytosol] + H+ [periplasm] + Tetradecanoate (n-C14:0) [periplasm] -> AMP [cytosol] + H+ [cytosol] + Diphosphate [cytosol] + Tetradecanoyl-CoA (n-C14:0CoA) [cytosol]
   Genes: fadK or fadD

88. Fatty-acid-CoA thioesterase (tetradecanoate) (FACOAE140), EC 3.1.2.2
   H2O + Tetradecanoyl-CoA (n-C14:0CoA) -> CoA + H+ + Tetradecanoate (n-C14:0)  (cytosol)
   Genes: tesB

89. Fatty-acid-CoA ligase (tetradecenoate transport via vectoral Co-A coupling) (FACOAL141t2pp)
   ATP [cytosol] + CoA [cytosol] + H+ [periplasm] + Tetradecenoate (n-C14:1) [periplasm] -> AMP [cytosol] + H+ [cytosol] + Diphosphate [cytosol] + Tetradecenoyl-CoA (n-C14:1CoA) [cytosol]
   Genes: fadK or fadD

90. Fatty-acid-CoA thioesterase (tetradecenoate) (FACOAE141)
   H2O + Tetradecenoyl-CoA (n-C14:1CoA) -> CoA + H+ + Tetradecenoate (n-C14:1)  (cytosol)
   Genes: tesB

91. Fatty-acid-CoA ligase (hexadecanoate transport via vectoral Co-A coupling) (FACOAL160t2pp)
   ATP [cytosol] + CoA [cytosol] + H+ [periplasm] + Hexadecanoate (n-C16:0) [periplasm] -> AMP [cytosol] + H+ [cytosol] + Palmitoyl-CoA (n-C16:0CoA) [cytosol] + Diphosphate [cytosol]
   Genes: fadK or fadD

92. Fatty-acid-CoA thioesterase (hexadecanoate) (FACOAE160), EC 3.1.2.2, 3.1.2.22
   H2O + Palmitoyl-CoA (n-C16:0CoA) -> CoA + H+ + Hexadecanoate (n-C16:0)  (cytosol)
   Genes: tesB

93. Fatty-acid-CoA ligase (hexadecenoate transport via vectoral Co-A coupling) (FACOAL161t2pp)
   ATP [cytosol] + CoA [cytosol] + H+ [periplasm] + Hexadecenoate (n-C16:1) [periplasm] -> AMP [cytosol] + H+ [cytosol] + Hexadecenoyl-CoA (n-C16:1CoA) [cytosol] + Diphosphate [cytosol]
   Genes: fadD or fadK

94. Fatty-acid-CoA thioesterase (hexadecenoate) (FACOAE161)
   H2O + Hexadecenoyl-CoA (n-C16:1CoA) -> CoA + H+ + Hexadecenoate (n-C16:1)  (cytosol)
   Genes: tesB

95. Fatty-acid-CoA ligase (octadecanoate transport via vectoral Co-A coupling) (FACOAL180t2pp)
   ATP [cytosol] + CoA [cytosol] + H+ [periplasm] + Octadecanoate (n-C18:0) [periplasm] -> AMP [cytosol] + H+ [cytosol] + Diphosphate [cytosol] + Stearoyl-CoA (n-C18:0CoA) [cytosol]
   Genes: fadK or fadD

96. Fatty-acid-CoA thioesterase (octadecanoate) (FACOAE180), EC 3.1.2.2
   H2O + Stearoyl-CoA (n-C18:0CoA) -> CoA + H+ + Octadecanoate (n-C18:0)  (cytosol)
   Genes: tesB

97. Fatty-acid-CoA ligase (octadecenoate transport via vectoral Co-A coupling) (FACOAL181t2pp)
   ATP [cytosol] + CoA [cytosol] + H+ [periplasm] + Octadecenoate (n-C18:1) [periplasm] -> AMP [cytosol] + H+ [cytosol] + Octadecenoyl-CoA (n-C18:1CoA) [cytosol] + Diphosphate [cytosol]
   Genes: fadD or fadK

98. Fatty-acid-CoA thioesterase (octadecenoate) (FACOAE181)
   H2O + Octadecenoyl-CoA (n-C18:1CoA) -> CoA + H+ + Octadecenoate (n-C18:1)  (cytosol)
   Genes: tesB

99. Fatty-acid-CoA ligase (hexanoate transport via vectoral Co-A coupling) (FACOAL60t2pp)
   ATP [cytosol] + CoA [cytosol] + H+ [periplasm] + Hexanoate (n-C6:0) [periplasm] -> AMP [cytosol] + H+ [cytosol] + Hexanoyl-CoA (n-C6:0CoA) [cytosol] + Diphosphate [cytosol]
   Genes: fadD or fadK

100. Fatty-acid-CoA thioesterase (hexanoate) (FACOAE60)
   H2O + Hexanoyl-CoA (n-C6:0CoA) -> CoA + H+ + Hexanoate (n-C6:0)  (cytosol)
   Genes: tesB

101. Fatty-acid-CoA ligase (octanoate transport via vectoral Co-A coupling) (FACOAL80t2pp)
   ATP [cytosol] + CoA [cytosol] + H+ [periplasm] + Octanoate (n-C8:0) [periplasm] -> AMP [cytosol] + H+ [cytosol] + Octanoyl-CoA (n-C8:0CoA) [cytosol] + Diphosphate [cytosol]
   Genes: fadD or fadK

102. Fatty-acid-CoA thioesterase (octanoate) (FACOAE80)
   H2O + Octanoyl-CoA (n-C8:0CoA) -> CoA + H+ + Octanoate (n-C8:0)  (cytosol)
   Genes: tesB

103. Glucosamine-1-phosphate N-acetyltransferase (G1PACT), EC 2.3.1.157, 2.3.1.4
   Acetyl-CoA + D-Glucosamine 1-phosphate -> N-Acetyl-D-glucosamine 1-phosphate + CoA + H+  (cytosol)
   Genes: glmU

104. UDP-N-acetylglucosamine diphosphorylase (UAGDP), EC 2.7.7.23
   N-Acetyl-D-glucosamine 1-phosphate + H+ + UTP -> Diphosphate + UDP-N-acetyl-D-glucosamine  (cytosol)
   Genes: glmU

105. UDP-N-acetylglucosamine:undecaprenylphosphate N-acetylglucosamine -1-phosphate transferase (ACGAMT)
   UDP-N-acetyl-D-glucosamine + Undecaprenyl phosphate -> UMP + Undecaprenyl diphospho N-acetyl-glucosamine  (cytosol)
   Genes: wecA

106. UDP-N-acetyl-D-mannosaminuronic acid transferase (ACMAMUT), EC 2.4.1.180
   UDP-N-acetyl-D-mannosaminouronate + Undecaprenyl diphospho N-acetyl-glucosamine -> H+ + UDP + Undecaprenyl-diphospho-N-acetylglucosamine-N-acetylmannosaminuronate  (cytosol)
   Genes: rffM

107. DTDP-N-4-acetamido-4,6-dideoxy-D-galactose transferase (AADDGT), EC 2.4.1.325
   DTDP-4-acetamido-4,6-dideoxy-D-galactose + Undecaprenyl-diphospho-N-acetylglucosamine-N-acetylmannosaminuronate -> DTDP + H+ + Undecaprenyl-diphospho N-acetylglucosamine-N-acetylmannosaminuronate-N-acetamido-4,6-dideoxy-D-galactose  (cytosol)
   Genes: wecF

108. Poly-?-1,6-N-acetyl-D-glucosamine synthase (PUACGAMS)
   Poly-?-1,6-N-acetyl-D-glucosamine + UDP <-> UDP-N-acetyl-D-glucosamine  (cytosol)
   Genes: pgaD and pgaC

109. UDP-N-acetylglucosamine 2-epimerase (UAG2E), EC 5.1.3.14
   UDP-N-acetyl-D-glucosamine <-> UDP-N-acetyl-D-mannosamine  (cytosol)
   Genes: wecB

110. UDP-N-acetyl-D-mannosamine oxidoreductase (UACMAMO), EC 1.1.1.336
   H2O + 2 NAD+ + UDP-N-acetyl-D-mannosamine -> 3 H+ + 2 NADH + UDP-N-acetyl-D-mannosaminouronate  (cytosol)
   Genes: wecC

111. UDP-N-acetylglucosamine 1-carboxyvinyltransferase (UAGCVT), EC 2.5.1.7
   Phosphoenolpyruvate + UDP-N-acetyl-D-glucosamine -> Phosphate + UDP-N-acetyl-3-O-(1-carboxyvinyl)-D-glucosamine  (cytosol)
   Genes: murA

112. UDP-N-acetylenolpyruvoylglucosamine reductase (UAPGR), EC 1.3.1.98
   H+ + NADPH + UDP-N-acetyl-3-O-(1-carboxyvinyl)-D-glucosamine -> NADP+ + UDP-N-acetylmuramate  (cytosol)
   Genes: murB

113. UDP-N-acetylmuramoyl-L-alanine synthetase (UAMAS), EC 6.3.2.8
   L-Alanine + ATP + UDP-N-acetylmuramate -> ADP + H+ + Phosphate + UDP-N-acetylmuramoyl-L-alanine  (cytosol)
   Genes: murC

114. UDP-N-acetylmuramoyl-L-alanyl-D-glutamate synthetase (UAMAGS), EC 6.3.2.9
   ATP + D-Glutamate + UDP-N-acetylmuramoyl-L-alanine -> ADP + H+ + Phosphate + UDP-N-acetylmuramoyl-L-alanyl-D-glutamate  (cytosol)
   Genes: murD

115. UDP-N-acetylmuramoyl-L-alanyl-D-glutamyl-meso-2,6-diaminopimelate synthetase (UAAGDS), EC 6.3.2.13
   Meso-2,6-Diaminoheptanedioate + ATP + UDP-N-acetylmuramoyl-L-alanyl-D-glutamate -> ADP + H+ + Phosphate + UDP-N-acetylmuramoyl-L-alanyl-D-gamma-glutamyl-meso-2,6-diaminopimelate  (cytosol)
   Genes: murE

116. Glucose-1-phosphate thymidylyltransferase (G1PTT), EC 2.7.7.24
   DTTP + D-Glucose 1-phosphate + H+ -> DTDPglucose + Diphosphate  (cytosol)
   Genes: rfbA or rffH

117. DTDPglucose 4,6-dehydratase (TDPGDH), EC 4.2.1.46
   DTDPglucose -> DTDP-4-dehydro-6-deoxy-D-glucose + H2O  (cytosol)
   Genes: rffG or rfbB

118. DTDP-4-amino-4,6-dideoxy-D-glucose transaminase (TDPAGTA), EC 2.6.1.59
   DTDP-4-dehydro-6-deoxy-D-glucose + L-Glutamate -> 2-Oxoglutarate + DTDP-4-amino-4,6-dideoxy-D-galactose  (cytosol)
   Genes: wecE

119. DTDP-4-amino-4,6-dideoxy-D-glucose acetyltransferase (TDPADGAT), EC 2.3.1.210
   Acetyl-CoA + DTDP-4-amino-4,6-dideoxy-D-galactose -> CoA + DTDP-4-acetamido-4,6-dideoxy-D-galactose + H+  (cytosol)
   Genes: rffC

120. DTDP-4-dehydrorhamnose 3,5-epimerase (TDPDRE), EC 5.1.3.13
   DTDP-4-dehydro-6-deoxy-D-glucose -> DTDP-4-dehydro-6-deoxy-L-mannose  (cytosol)
   Genes: rfbC

121. DTDP-4-dehydrorhamnose reductase (TDPDRR), EC 1.1.1.133
   DTDP-4-dehydro-6-deoxy-L-mannose + H+ + NADPH -> DTDP-L-rhamnose + NADP+  (cytosol)
   Genes: rfbD

122. UTP-glucose-1-phosphate uridylyltransferase (irreversible) (GALUi), EC 2.7.7.64, 2.7.7.9
   D-Glucose 1-phosphate + H+ + UTP -> Diphosphate + UDPglucose  (cytosol)
   Genes: galU

123. UDPglucose 6-dehydrogenase (UDPGD), EC 1.1.1.22
   H2O + 2 NAD+ + UDPglucose -> 3 H+ + 2 NADH + UDP-D-glucuronate  (cytosol)
   Genes: ugd

124. Glutamine-fructose-6-phosphate transaminase (GF6PTA), EC 2.6.1.16
   D-Fructose 6-phosphate + L-Glutamine -> D-Glucosamine 6-phosphate + L-Glutamate  (cytosol)
   Genes: glmS

125. Phosphoglucosamine mutase (PGAMT), EC 5.4.2.10
   D-Glucosamine 1-phosphate <-> D-Glucosamine 6-phosphate  (cytosol)
   Genes: glmM

126. Glutamate racemase (GLUR), EC 5.1.1.3
   D-Glutamate <-> L-Glutamate  (cytosol)
   Genes: murI

127. 5-keto-4-deoxyuronate isomerase (KDUI)
   4-Deoxy-L-threo-5-hexosulose uronate -> 2,5-Diketo-3-deoxy-D-gluconate  (cytosol)
   Genes: kduI

128. Myo-inositol 1-phosphatase (MI1PP), EC 3.1.3.25
   H2O + 1D-myo-Inositol 1-phosphate -> Myo-Inositol + Phosphate  (cytosol)
   Genes: suhB

129. Undecaprenyl-diphosphatase (UDCPDP)
   H2O + Undecaprenyl diphosphate -> H+ + Phosphate + Undecaprenyl phosphate  (cytosol)
   Genes: ybjG or pgpB or bacA

130. Undecaprenyl-diphosphatase (periplasm) (UDCPDPpp)
   H2O + Undecaprenyl diphosphate -> H+ + Phosphate + Undecaprenyl phosphate  (periplasm)
   Genes: pgpB or bacA or ybjG

131. UDPgalactopyranose mutase (UDPGALM), EC 5.4.99.9
   UDPgalactose -> UDP-D-galacto-1,4-furanose  (cytosol)
   Genes: glf

132. ?-D-xyloside xylohydrolase (XYHDL)
   H2O + Isoprimeverose -> D-Glucose + D-Xylose  (cytosol)
   Genes: yicI

133. GDP-4-dehydro-6-deoxy-D-mannose epimerase (GDMANE), EC 5
   GDP-4-dehydro-6-deoxy-D-mannose -> GDP-4-oxo-L-fucose  (cytosol)
   Genes: fcl

134. GDP-4-oxo-L-fucose reductase (GOFUCR), EC 1.1.1.271
   GDP-4-oxo-L-fucose + H+ + NADPH -> GDP-L-fucose + NADP+  (cytosol)
   Genes: fcl

135. GDP-mannose mannosyl hydrolase (GDPMNH)
   GDP-D-mannose + H2O -> GDP + H+ + D-Mannose  (cytosol)
   Genes: gmm

136. GDP-mannose phyrophosphatase (GDPMNP), EC 3.6.1.-, 3.6.1.21
   GDP-D-mannose + H2O -> GMP + 2 H+ + D-Mannose 1-phosphate  (cytosol)
   Genes: nudK

137. Mannose-1-phosphate guanylyltransferase (GDP) (MAN1PT2), EC 2.7.7.22
   GDP + H+ + D-Mannose 1-phosphate -> GDP-D-mannose + Phosphate  (cytosol)
   Genes: cpsB

138. GDP-D-mannose dehydratase (GMAND), EC 4.2.1.47
   GDP-D-mannose -> GDP-4-dehydro-6-deoxy-D-mannose + H2O  (cytosol)
   Genes: gmd